Pathway: Metabolic pathways - Streptomyces chromofuscus (part 3 of 9)
KEGG pathway schf01100
Organism: Streptomyces chromofuscus (Prokaryotes > Bacteria > Actinomycetota > Streptomyces)
Derived from the reference map by orthology, which does not show that the pathway is active here.
Only part of this genome's gene assignments is listed here.

Biotin biosynthesis, pimeloyl-ACP/CoA => biotin (module M00123, complete in this genome)
5. Dethiobiotin <=> Biotin. Dethiobiotin + Sulfur donor + 2 S-Adenosyl-L-methionine + 2 e- + 2 H+ <=> Biotin + 2 L-Methionine + 2 5'-Deoxyadenosine (R01078, EC 2.8.1.6). Catalysed by biotin synthase: bioB (IPT68_05390).

GABA (gamma-Aminobutyrate) shunt (module M00027, complete in this genome)
1. L-Glutamate <=> 4-Aminobutanoate. L-Glutamate <=> 4-Aminobutanoate + CO2 (R00261, EC 4.1.1.15). Catalysed by glutamate decarboxylase: IPT68_32080.
2. 4-Aminobutanoate <=> Succinate semialdehyde. 4-Aminobutanoate + 2-Oxoglutarate <=> Succinate semialdehyde + L-Glutamate (R01648, EC 2.6.1.19). Catalysed by 4-aminobutyrate aminotransferase: IPT68_30120; 4-aminobutyrate aminotransferase / (S)-3-amino-2-methylpropionate transaminase / 5-aminovalerate transaminase: gabT (IPT68_26910).
3. Succinate semialdehyde <=> Succinate. Succinate semialdehyde + NAD+ + H2O <=> Succinate + NADH + H+ (R00713, EC 1.2.1.16). Catalysed by succinate-semialdehyde dehydrogenase / glutarate-semialdehyde dehydrogenase: IPT68_01710, IPT68_05160, IPT68_21890. Alternatively: Succinate semialdehyde + NADP+ + H2O <=> Succinate + NADPH + H+ (R00714, EC 1.2.1.16, 1.2.1.79). Catalysed by succinate-semialdehyde dehydrogenase / glutarate-semialdehyde dehydrogenase: IPT68_01710, IPT68_05160, IPT68_21890.

Methionine degradation (module M00035, complete in this genome)
1. L-Methionine <=> S-Adenosyl-L-methionine. Orthophosphate + Diphosphate + S-Adenosyl-L-methionine <=> ATP + L-Methionine + H2O (R00177, EC 2.5.1.6). Catalysed by S-adenosylmethionine synthetase: IPT68_06415.
2. S-Adenosyl-L-methionine <=> S-Adenosyl-L-homocysteine. S-Adenosyl-L-methionine + DNA cytosine <=> S-Adenosyl-L-homocysteine + 5-Methylcytosine in DNA (R04858, EC 2.1.1.37). Catalysed by DNA (cytosine-5)-methyltransferase 1: IPT68_13925, IPT68_13930, IPT68_24605, IPT68_24775.
3. S-Adenosyl-L-homocysteine <=> L-Homocysteine. S-Adenosyl-L-homocysteine + H2O <=> Adenosine + L-Homocysteine (R00192, EC 3.13.2.1). Catalysed by adenosylhomocysteinase: IPT68_00445, IPT68_14615.
4. L-Serine + L-Homocysteine <=> L-Cystathionine. L-Serine + L-Homocysteine <=> L-Cystathionine + H2O (R01290, EC 4.2.1.22). Catalysed by cystathionine beta-synthase: IPT68_14930.

Adenine ribonucleotide biosynthesis, IMP => ADP,ATP (module M00049, complete in this genome)
1. IMP <=> N6-(1,2-Dicarboxyethyl)-AMP. GTP + IMP + L-Aspartate <=> GDP + Orthophosphate + N6-(1,2-Dicarboxyethyl)-AMP (R01135, EC 6.3.4.4). Catalysed by adenylosuccinate synthase: IPT68_19605.
2. N6-(1,2-Dicarboxyethyl)-AMP <=> AMP. N6-(1,2-Dicarboxyethyl)-AMP <=> Fumarate + AMP (R01083, EC 4.3.2.2). Catalysed by adenylosuccinate lyase: IPT68_05445.
3. AMP <=> ADP. ATP + AMP <=> 2 ADP (R00127, EC 2.7.4.3). Catalysed by adenylate kinase: IPT68_21575.
4. ADP <=> ATP. ATP + NDP <=> ADP + Nucleoside triphosphate (R00331, EC 2.7.4.6). Catalysed by nucleoside-diphosphate kinase: ndk.

Assimilatory sulfate reduction, sulfate => H2S (module M00176, complete in this genome)
1. Sulfate <=> Adenylyl sulfate. ATP + Sulfate <=> Diphosphate + Adenylyl sulfate (R00529, EC 2.7.7.4). Catalysed by sulfate adenylyltransferase subunit 1: IPT68_28695; sulfate adenylyltransferase subunit 2: cysD (IPT68_28700).
2. Adenylyl sulfate <=> 3'-Phosphoadenylyl sulfate. ATP + Adenylyl sulfate <=> ADP + 3'-Phosphoadenylyl sulfate (R00509, EC 2.7.1.25). Catalysed by adenylylsulfate kinase: cysC (IPT68_28705).
3. 3'-Phosphoadenylyl sulfate <=> Sulfite. Thioredoxin + 3'-Phosphoadenylyl sulfate <=> Thioredoxin disulfide + Sulfite + Adenosine 3',5'-bisphosphate (R02021, EC 1.8.4.8). Catalysed by phosphoadenosine phosphosulfate reductase: IPT68_28710.
4. Sulfite <=> Hydrogen sulfide. Hydrogen sulfide + 6 Oxidized ferredoxin + 3 H2O <=> Sulfite + 6 Reduced ferredoxin + 6 H+ (R00859, EC 1.8.7.1). Catalysed by sulfite reductase (ferredoxin): IPT68_28720.

Glycine cleavage system (module M00621, complete in this genome)
1. Glycine + Lipoylprotein <=> [Protein]-S8-aminomethyldihydrolipoyllysine + CO2 (R03425, EC 1.4.4.2). Catalysed by glycine cleavage system P protein (glycine dehydrogenase): gcvP (IPT68_05945).
2. [Protein]-S8-aminomethyldihydrolipoyllysine + Tetrahydrofolate <=> Dihydrolipoylprotein + 5,10-Methylenetetrahydrofolate + Ammonia (R04125, EC 2.1.2.10). Catalysed by glycine cleavage system T protein (aminomethyltransferase): gcvT (IPT68_25950).
3. Dihydrolipoylprotein <=> Lipoylprotein. Dihydrolipoylprotein + NAD+ <=> Lipoylprotein + NADH + H+ (R03815, EC 1.8.1.4). Catalysed by dihydrolipoyl dehydrogenase: lpdA.
4. From the substrate of step 2: Glycine + Tetrahydrofolate <=> Ammonia + 5,10-Methylenetetrahydrofolate. Glycine + Tetrahydrofolate + NAD+ <=> 5,10-Methylenetetrahydrofolate + Ammonia + CO2 + NADH + H+ (R01221, EC 1.4.1.27). Catalysed by glycine cleavage system P protein (glycine dehydrogenase): gcvP; dihydrolipoyl dehydrogenase: lpdA; glycine cleavage system T protein (aminomethyltransferase): gcvT; glycine cleavage system H protein: gcvH (IPT68_25945).

Galactose degradation, Leloir pathway, galactose => alpha-D-glucose-1P (module M00632, complete in this genome)
1. D-Galactose <=> alpha-D-Galactose (R10619, EC 5.1.3.3). Catalysed by aldose 1-epimerase: IPT68_11465, IPT68_11590, IPT68_19515.
2. alpha-D-Galactose <=> alpha-D-Galactose 1-phosphate. ATP + alpha-D-Galactose <=> ADP + alpha-D-Galactose 1-phosphate (R01092, EC 2.7.1.6). Catalysed by galactokinase: galK (IPT68_15245).
3. alpha-D-Galactose 1-phosphate + UDP-glucose <=> UDP-alpha-D-galactose + D-Glucose 1-phosphate. UDP-glucose + alpha-D-Galactose 1-phosphate <=> D-Glucose 1-phosphate + UDP-alpha-D-galactose (R00955, EC 2.7.7.12). Catalysed by UDPglucose--hexose-1-phosphate uridylyltransferase: galT (IPT68_15255).
4. UDP-alpha-D-galactose <=> UDP-glucose. UDP-glucose <=> UDP-alpha-D-galactose (R00291, EC 5.1.3.2). Catalysed by UDP-glucose 4-epimerase: galE (IPT68_15250), IPT68_20615, galE (IPT68_31660).

Leucine biosynthesis, 2-oxoisovalerate => 2-oxoisocaproate (module M00432, complete in this genome)
1. 3-Methyl-2-oxobutanoic acid + Acetyl-CoA <=> alpha-Isopropylmalate. alpha-Isopropylmalate + CoA <=> Acetyl-CoA + 3-Methyl-2-oxobutanoic acid + H2O (R01213, EC 2.3.3.13). Catalysed by 2-isopropylmalate synthase: leuA (IPT68_12130), IPT68_26230.
2. alpha-Isopropylmalate => (2R,3S)-3-Isopropylmalate. alpha-Isopropylmalate <=> 2-Isopropylmaleate + H2O (R03968, EC 4.2.1.33). Catalysed by 3-isopropylmalate/(R)-2-methylmalate dehydratase large subunit: leuC (IPT68_26395); 3-isopropylmalate/(R)-2-methylmalate dehydratase small subunit: leuD (IPT68_26400). Then: (2R,3S)-3-Isopropylmalate <=> 2-Isopropylmaleate + H2O (R04001, EC 4.2.1.33). Catalysed by 3-isopropylmalate/(R)-2-methylmalate dehydratase large subunit: leuC; 3-isopropylmalate/(R)-2-methylmalate dehydratase small subunit: leuD.
3. (2R,3S)-3-Isopropylmalate <=> 4-Methyl-2-oxopentanoate. (2R,3S)-3-Isopropylmalate + NAD+ <=> (2S)-2-Isopropyl-3-oxosuccinate + NADH + H+ (R04426, EC 1.1.1.85). Catalysed by 3-isopropylmalate dehydrogenase: IPT68_26190. Then: 4-Methyl-2-oxopentanoate + CO2 <=> (2S)-2-Isopropyl-3-oxosuccinate (R01652). Non-enzymatic.

Lipoic acid biosynthesis, plants and bacteria, octanoyl-ACP => dihydrolipoyl-E2/H (module M00881, complete in this genome)
1. Octanoyl-[acp] <=> [Lipoyl-carrier protein E2]-N6-octanoyl-L-lysine. Octanoyl-[acp] + Lipoyl-carrier protein E2 <=> [Lipoyl-carrier protein E2]-N6-octanoyl-L-lysine + Acyl-carrier protein (R12427, EC 2.3.1.181). Catalysed by lipoyl(octanoyl) transferase: lipB (IPT68_10340).
2. [Lipoyl-carrier protein E2]-N6-octanoyl-L-lysine <=> Enzyme N6-(dihydrolipoyl)lysine. [Lipoyl-carrier protein E2]-N6-octanoyl-L-lysine + [Fe-S] cluster scaffold protein carrying a [4Fe-4S]2+ cluster + 2 S-Adenosyl-L-methionine + 2 Reduced [2Fe-2S] ferredoxin + 8 H+ <=> Enzyme N6-(dihydrolipoyl)lysine + [Fe-S] cluster scaffold protein + 2 Hydrogen sulfide + 4 Fe2+ + 2 L-Methionine + 2 5'-Deoxyadenosine + 2 Oxidized [2Fe-2S] ferredoxin (R12423, EC 2.8.1.8). Catalysed by lipoyl synthase: lipA (IPT68_10345).
3. From the substrate of step 1: Octanoyl-[acp] <=> [Glycine cleavage system H]-N6-octanoyl-L-lysine. Octanoyl-[acp] + Glycine cleavage system H <=> [Glycine cleavage system H]-N6-octanoyl-L-lysine + Acyl-carrier protein (R12428, EC 2.3.1.181). Catalysed by lipoyl(octanoyl) transferase: lipB.
4. [Glycine cleavage system H]-N6-octanoyl-L-lysine <=> Dihydrolipoylprotein. [Glycine cleavage system H]-N6-octanoyl-L-lysine + [Fe-S] cluster scaffold protein carrying a [4Fe-4S]2+ cluster + 2 S-Adenosyl-L-methionine + 2 Reduced [2Fe-2S] ferredoxin + 8 H+ <=> Dihydrolipoylprotein + [Fe-S] cluster scaffold protein + 2 Hydrogen sulfide + 4 Fe2+ + 2 L-Methionine + 2 5'-Deoxyadenosine + 2 Oxidized [2Fe-2S] ferredoxin (R12424, EC 2.8.1.8). Catalysed by lipoyl synthase: lipA.

Proline metabolism (module M00972, complete in this genome)
1. L-Ornithine <=> L-Glutamate 5-semialdehyde. L-Ornithine + 2-Oxoglutarate <=> L-Glutamate 5-semialdehyde + L-Glutamate (R00667, EC 2.6.1.13). Catalysed by ornithine--oxo-acid transaminase: rocD (IPT68_05255), rocD (IPT68_22140), IPT68_31745.
2. L-Glutamate 5-semialdehyde <=> (S)-1-Pyrroline-5-carboxylate. L-Glutamate 5-semialdehyde <=> (S)-1-Pyrroline-5-carboxylate + H2O (R03314). Non-enzymatic.
3. (S)-1-Pyrroline-5-carboxylate <=> L-Proline. L-Proline + NAD+ <=> (S)-1-Pyrroline-5-carboxylate + NADH + H+ (R01248, EC 1.5.1.2). Catalysed by pyrroline-5-carboxylate reductase: proC (IPT68_20560). Alternatively: L-Proline + NADP+ <=> (S)-1-Pyrroline-5-carboxylate + NADPH + H+ (R01251, EC 1.5.1.2). Catalysed by pyrroline-5-carboxylate reductase: proC.
4. L-Proline <=> (S)-1-Pyrroline-5-carboxylate. L-Proline + Quinone <=> (S)-1-Pyrroline-5-carboxylate + Hydroquinone (R01253, EC 1.5.5.2). Catalysed by proline dehydrogenase: IPT68_26170.

Serine biosynthesis, glycerate-3P => serine (module M00020, complete in this genome)
1. 3-Phospho-D-glycerate <=> 3-Phosphonooxypyruvate. 3-Phospho-D-glycerate + NAD+ <=> 3-Phosphonooxypyruvate + NADH + H+ (R01513, EC 1.1.1.95). Catalysed by D-3-phosphoglycerate dehydrogenase / 2-oxoglutarate reductase: IPT68_10960, IPT68_26155.
2. 3-Phosphonooxypyruvate <=> O-Phospho-L-serine. O-Phospho-L-serine + 2-Oxoglutarate <=> 3-Phosphonooxypyruvate + L-Glutamate (R04173, EC 2.6.1.52). Catalysed by phosphoserine aminotransferase: serC (IPT68_16285).
3. O-Phospho-L-serine <=> L-Serine. O-Phospho-L-serine + H2O <=> L-Serine + Orthophosphate (R00582, EC 3.1.3.3). Catalysed by phosphoserine phosphatase: serB (IPT68_08245), IPT68_18215.

C10-C20 isoprenoid biosynthesis, bacteria (module M00364, complete in this genome)
1. Dimethylallyl diphosphate + Isopentenyl diphosphate <=> Geranyl diphosphate. Dimethylallyl diphosphate + Isopentenyl diphosphate <=> Diphosphate + Geranyl diphosphate (R01658, EC 2.5.1.1). Catalysed by geranylgeranyl diphosphate synthase, type I: IPT68_11650, IPT68_24235, IPT68_31715.
2. Geranyl diphosphate + Isopentenyl diphosphate <=> trans,trans-Farnesyl diphosphate. Geranyl diphosphate + Isopentenyl diphosphate <=> Diphosphate + trans,trans-Farnesyl diphosphate (R02003, EC 2.5.1.10). Catalysed by geranylgeranyl diphosphate synthase, type I: IPT68_11650, IPT68_24235, IPT68_31715.
3. trans,trans-Farnesyl diphosphate + Isopentenyl diphosphate <=> Geranylgeranyl diphosphate. trans,trans-Farnesyl diphosphate + Isopentenyl diphosphate <=> Diphosphate + Geranylgeranyl diphosphate (R02061, EC 2.5.1.29). Catalysed by geranylgeranyl diphosphate synthase, type I: IPT68_11650, IPT68_24235, IPT68_31715.

Proline biosynthesis, glutamate => proline (module M00015, complete in this genome)
1. L-Glutamate <=> L-Glutamyl 5-phosphate. ATP + L-Glutamate <=> ADP + L-Glutamyl 5-phosphate (R00239, EC 2.7.2.11). Catalysed by glutamate 5-kinase: IPT68_12425.
2. L-Glutamyl 5-phosphate <=> L-Glutamate 5-semialdehyde. L-Glutamate 5-semialdehyde + Orthophosphate + NADP+ <=> L-Glutamyl 5-phosphate + NADPH + H+ (R03313, EC 1.2.1.41). Catalysed by glutamate-5-semialdehyde dehydrogenase: IPT68_12415.
3. L-Glutamate 5-semialdehyde <=> (S)-1-Pyrroline-5-carboxylate. L-Glutamate 5-semialdehyde <=> (S)-1-Pyrroline-5-carboxylate + H2O (R03314). Non-enzymatic.
4. (S)-1-Pyrroline-5-carboxylate <=> L-Proline. Reaction R01251 (proC), as in step 3 of module M00972.

Propanoyl-CoA metabolism, propanoyl-CoA => succinyl-CoA (module M00741, complete in this genome)
1. Propanoyl-CoA <=> (S)-Methylmalonyl-CoA. ATP + Propanoyl-CoA + HCO3- <=> ADP + Orthophosphate + (S)-Methylmalonyl-CoA (R01859, EC 6.4.1.3). Catalysed by acetyl-CoA/propionyl-CoA/long-chain acyl-CoA carboxylase, biotin carboxylase, biotin carboxyl carrier protein: IPT68_15450, IPT68_22710; propionyl-CoA/long-chain acyl-CoA carboxylase carboxyl transferase subunit: IPT68_22740; acyl-CoA carboxylase epsilon subunit: IPT68_22735.
2. (S)-Methylmalonyl-CoA <=> (R)-Methylmalonyl-CoA. (R)-Methylmalonyl-CoA <=> (S)-Methylmalonyl-CoA (R02765, EC 5.1.99.1). Catalysed by methylmalonyl-CoA/ethylmalonyl-CoA epimerase: mce (IPT68_25585).
3. (R)-Methylmalonyl-CoA <=> Succinyl-CoA (R00833, EC 5.4.99.2). Catalysed by methylmalonyl-CoA mutase: scpA (IPT68_28420), IPT68_28425; methylmalonyl-CoA mutase, N-terminal domain: IPT68_22415.

Pyruvate oxidation, pyruvate => acetyl-CoA (module M00307, complete in this genome)
1. Pyruvate + Thiamin diphosphate => 2-(alpha-Hydroxyethyl)thiamine diphosphate. Pyruvate + Thiamin diphosphate <=> 2-(alpha-Hydroxyethyl)thiamine diphosphate + CO2 (R00014, EC 1.2.4.1, 2.2.1.6). Catalysed by pyruvate dehydrogenase E1 component subunit alpha: pdhA (IPT68_01415); pyruvate dehydrogenase E1 component subunit beta: IPT68_01420; pyruvate dehydrogenase E1 component: aceE (IPT68_00680), aceE (IPT68_04200), aceE (IPT68_10290), aceE (IPT68_11375); acetolactate synthase I/II/III large subunit: IPT68_13510, IPT68_26140; acetolactate synthase I/III small subunit: ilvN.
2. 2-(alpha-Hydroxyethyl)thiamine diphosphate + Enzyme N6-(lipoyl)lysine <=> [Dihydrolipoyllysine-residue acetyltransferase] S-acetyldihydrolipoyllysine + Thiamin diphosphate (R03270, EC 1.2.4.1). Catalysed by pyruvate dehydrogenase E1 component subunit alpha: pdhA; pyruvate dehydrogenase E1 component subunit beta: IPT68_01420; pyruvate dehydrogenase E1 component: aceE.
3. [Dihydrolipoyllysine-residue acetyltransferase] S-acetyldihydrolipoyllysine => Acetyl-CoA + Enzyme N6-(dihydrolipoyl)lysine. Acetyl-CoA + Enzyme N6-(dihydrolipoyl)lysine <=> CoA + [Dihydrolipoyllysine-residue acetyltransferase] S-acetyldihydrolipoyllysine (R02569, EC 2.3.1.12). Catalysed by pyruvate dehydrogenase E2 component (dihydrolipoyllysine-residue acetyltransferase): IPT68_01425, IPT68_01730.
- Alternative to steps 1-3: Pyruvate <=> Acetyl-CoA. Pyruvate + CoA + NAD+ <=> Acetyl-CoA + CO2 + NADH + H+ (R00209, EC 1.2.1.104). Catalysed by pyruvate dehydrogenase E1 component subunit alpha: pdhA; pyruvate dehydrogenase E1 component subunit beta: IPT68_01420; pyruvate dehydrogenase E1 component: aceE; dihydrolipoyl dehydrogenase: lpdA; pyruvate dehydrogenase E2 component (dihydrolipoyllysine-residue acetyltransferase): IPT68_01425, IPT68_01730. Alternatively: 2 Reduced ferredoxin + Acetyl-CoA + CO2 + 2 H+ <=> 2 Oxidized ferredoxin + Pyruvate + CoA (R01196, EC 1.2.7.11). Catalysed by 2-oxoglutarate/2-oxoacid ferredoxin oxidoreductase subunit alpha: IPT68_29290; 2-oxoglutarate/2-oxoacid ferredoxin oxidoreductase subunit beta: IPT68_21190, IPT68_29295.
4. Enzyme N6-(dihydrolipoyl)lysine <=> Enzyme N6-(lipoyl)lysine. Reaction R07618 (lpdA), as in step 6 of module M00009.

Phosphatidylethanolamine (PE) biosynthesis, PA => PS => PE (module M00093, complete in this genome)
1. Phosphatidate <=> CDP-diacylglycerol. CTP + Phosphatidate <=> Diphosphate + CDP-diacylglycerol (R01799, EC 2.7.7.41). Catalysed by phosphatidate cytidylyltransferase: IPT68_26745.
2. CDP-diacylglycerol <=> Phosphatidylserine. CDP-diacylglycerol + L-Serine <=> CMP + Phosphatidylserine (R01800, EC 2.7.8.8). Catalysed by CDP-diacylglycerol---serine O-phosphatidyltransferase: pssA (IPT68_30295).
3. Phosphatidylserine <=> Phosphatidylethanolamine. Phosphatidylserine <=> Phosphatidylethanolamine + CO2 (R02055, EC 4.1.1.65). Catalysed by phosphatidylserine decarboxylase: IPT68_30300.

GDP-Man biosynthesis, Fru-6P => GDP-Man (module M01000, complete in this genome)
1. D-Fructose 6-phosphate <=> D-Mannose 6-phosphate. D-Mannose 6-phosphate <=> D-Fructose 6-phosphate (R00772, EC 5.3.1.8). Catalysed by mannose-6-phosphate isomerase: manA (IPT68_14630).
2. D-Mannose 6-phosphate <=> D-Mannose 1-phosphate (R01818, EC 5.4.2.8). Catalysed by phosphomannomutase: IPT68_14645, IPT68_22680; mannose-1-phosphate guanylyltransferase / phosphomannomutase: IPT68_05995.
3. D-Mannose 1-phosphate <=> GDP-mannose. GTP + D-Mannose 1-phosphate <=> Diphosphate + GDP-mannose (R00885, EC 2.7.7.13). Catalysed by mannose-1-phosphate guanylyltransferase: IPT68_14700; mannose-1-phosphate guanylyltransferase / phosphomannomutase: IPT68_05995.

Phosphate acetyltransferase-acetate kinase pathway, acetyl-CoA => acetate (module M00579, complete in this genome)
1. Acetyl-CoA <=> Acetyl phosphate. Acetyl-CoA + Orthophosphate <=> CoA + Acetyl phosphate (R00230, EC 2.3.1.8). Catalysed by phosphate acetyltransferase: pta (IPT68_25725).
2. Acetyl phosphate <=> Acetate. ATP + Acetate <=> ADP + Acetyl phosphate (R00315, EC 2.7.2.1). Catalysed by acetate kinase: IPT68_25720.

Reductive citrate cycle (Arnon-Buchanan cycle) (module M00173, partly present)
1. Acetyl-CoA <=> Pyruvate. Reaction R01196 (IPT68_29290, IPT68_21190, IPT68_29295), as in the alternative to steps 1-3 of module M00307.
2. Pyruvate <=> Phosphoenolpyruvate. ATP + Pyruvate + Orthophosphate <=> AMP + Phosphoenolpyruvate + Diphosphate (R00206, EC 2.7.9.1). Catalysed by pyruvate, orthophosphate dikinase: IPT68_03825, IPT68_11980.
3. Phosphoenolpyruvate <=> Oxaloacetate. Orthophosphate + Oxaloacetate <=> H2O + Phosphoenolpyruvate + CO2 (R00345, EC 4.1.1.31). Catalysed by phosphoenolpyruvate carboxylase: ppc (IPT68_15205).
- Alternative to steps 2-3: Pyruvate <=> Oxaloacetate. ATP + Pyruvate + HCO3- <=> ADP + Orthophosphate + Oxaloacetate (R00344, EC 6.4.1.1). Catalysed by pyruvate carboxylase: IPT68_11125.
4. Oxaloacetate <=> (S)-Malate. Reaction R00342 (IPT68_22085), as in step 10 of module M00009.
5. (S)-Malate <=> Fumarate. Reaction R01082 (IPT68_23250, IPT68_23245), as in step 9 of module M00009.
6. Fumarate <=> Succinate. Reaction R02164 (IPT68_04120, IPT68_04250, IPT68_22270, IPT68_23500, IPT68_32640, IPT68_22265, IPT68_23495, IPT68_32645, IPT68_32635), as in step 8 of module M00009.
7. Succinate <=> Succinyl-CoA. Reaction R00405 (sucD, sucC), as in step 7 of module M00009.
8. Succinyl-CoA <=> 2-Oxoglutarate. Reaction R01197 (IPT68_29290, IPT68_21190, IPT68_29295), as in the alternative to steps 4-5 of module M00009.
9. 2-Oxoglutarate <=> Isocitrate. Reaction R00267 (IPT68_32195), as in step 3 of module M00009.
10. Isocitrate <=> cis-Aconitate. Reaction R01900 (acnA), as in step 2 of module M00009.
11. cis-Aconitate <=> Citrate. Reaction R01325 (acnA), as in step 2 of module M00009.
12. Citrate <=> (3S)-Citryl-CoA. Reaction R01322.
13. (3S)-Citryl-CoA <=> Oxaloacetate + Acetyl-CoA. Reaction R00354.

Cobalamin biosynthesis, anaerobic, uroporphyrinogen III => sirohydrochlorin => cobyrinate a,c-diamide (module M00924, partly present)
1. Uroporphyrinogen III <=> Precorrin 2. Reaction R03194 (cobA, IPT68_20660), as in step 6 of module M00846.
2. Precorrin 2 <=> Sirohydrochlorin. Reaction R03947 (cobA), as in step 7 of module M00846.
3. Sirohydrochlorin <=> Cobalt-sirohydrochlorin. Sirohydrochlorin + Cobalt ion <=> Cobalt-sirohydrochlorin + 2 H+ (R05807, EC 4.99.1.3). Catalysed by sirohydrochlorin cobaltochelatase: IPT68_08575.
4. Cobalt-sirohydrochlorin <=> Cobalt-factor III. Cobalt-sirohydrochlorin + S-Adenosyl-L-methionine <=> Cobalt-factor III + S-Adenosyl-L-homocysteine (R05808, EC 2.1.1.151). Catalysed by precorrin-2/cobalt-factor-2 C20-methyltransferase: cobI (IPT68_08545).
5. Cobalt-factor III <=> Cobalt-precorrin 4. S-Adenosyl-L-methionine + Cobalt-factor III + Reduced acceptor <=> S-Adenosyl-L-homocysteine + Cobalt-precorrin 4 + Acceptor (R11580, EC 2.1.1.272). Catalysed by cobalt-precorrin 5A hydrolase / cobalt-factor III methyltransferase / precorrin-3B C17-methyltransferase: cobJ (IPT68_08565).
6. Cobalt-precorrin 4 <=> Cobalt-precorrin 5A. Cobalt-precorrin 4 + S-Adenosyl-L-methionine <=> Cobalt-precorrin 5A + S-Adenosyl-L-homocysteine (R05810, EC 2.1.1.271). Catalysed by precorrin-4/cobalt-precorrin-4 C11-methyltransferase: cobM (IPT68_08555).
7. Cobalt-precorrin 5A <=> Cobalt-precorrin 5B. Cobalt-precorrin 5A + H2O <=> Cobalt-precorrin 5B + Acetaldehyde (R07772, EC 3.7.1.12). Catalysed by cobalt-precorrin 5A hydrolase / cobalt-factor III methyltransferase / precorrin-3B C17-methyltransferase: cobJ.
8. Cobalt-precorrin 5B <=> Cobalt-precorrin 6. Reaction R07773.
9. Cobalt-precorrin 6 <=> Cobalt-dihydro-precorrin 6. Cobalt-precorrin 6 + NADH + H+ <=> Cobalt-dihydro-precorrin 6 + NAD+ (R05812, EC 1.3.1.106). Catalysed by precorrin-6A/cobalt-precorrin-6A reductase: IPT68_32010.
10. Cobalt-dihydro-precorrin 6 <=> Cobalt-precorrin 7. Cobalt-dihydro-precorrin 6 + S-Adenosyl-L-methionine <=> Cobalt-precorrin 7 + S-Adenosyl-L-homocysteine + CO2 (R07774, EC 2.1.1.196). Catalysed by precorrin-6B C5,15-methyltransferase / cobalt-precorrin-6B C5,C15-methyltransferase: cbiE (IPT68_06835), cbiE (IPT68_08560).
11. Cobalt-precorrin 7 <=> Cobalt-precorrin 8. Cobalt-precorrin 7 + S-Adenosyl-L-methionine <=> Cobalt-precorrin 8 + S-Adenosyl-L-homocysteine (R07775, EC 2.1.1.289). Catalysed by precorrin-6B C5,15-methyltransferase / cobalt-precorrin-6B C5,C15-methyltransferase: cbiE.
12. Cobalt-precorrin 8 <=> Cobyrinate (R05814, EC 5.4.99.60). Catalysed by precorrin-8X/cobalt-precorrin-8 methylmutase: IPT68_08570.
13. Cobyrinate <=> Cob(II)yrinate a,c diamide. Cobyrinate + 2 L-Glutamine + 2 ATP + 2 H2O <=> Cob(II)yrinate a,c diamide + 2 L-Glutamate + 2 ADP + 2 Orthophosphate (R05815, EC 6.3.5.11). Catalysed by cobyrinic acid a,c-diamide synthase: IPT68_08540.

Tetrahydrofolate biosynthesis, GTP => THF (module M00126, partly present)
1. GTP <=> Formamidopyrimidine nucleoside triphosphate. GTP + H2O <=> Formamidopyrimidine nucleoside triphosphate (R00428, EC 3.5.4.16). Catalysed by GTP cyclohydrolase IA: folE (IPT68_20280), IPT68_25215.
2. Formamidopyrimidine nucleoside triphosphate <=> 2,5-Diaminopyrimidine nucleoside triphosphate. Formamidopyrimidine nucleoside triphosphate + H2O <=> 2,5-Diaminopyrimidine nucleoside triphosphate + Formate (R05046, EC 3.5.4.16). Catalysed by GTP cyclohydrolase IA: folE, IPT68_25215.
3. 2,5-Diaminopyrimidine nucleoside triphosphate <=> 2,5-Diamino-6-(5'-triphosphoryl-3',4'-trihydroxy-2'-oxopentyl)-amino-4-oxopyrimidine (R05048, EC 3.5.4.16). Catalysed by GTP cyclohydrolase IA: folE, IPT68_25215.
4. 2,5-Diamino-6-(5'-triphosphoryl-3',4'-trihydroxy-2'-oxopentyl)-amino-4-oxopyrimidine <=> 7,8-Dihydroneopterin 3'-triphosphate. 7,8-Dihydroneopterin 3'-triphosphate + H2O <=> 2,5-Diamino-6-(5'-triphosphoryl-3',4'-trihydroxy-2'-oxopentyl)-amino-4-oxopyrimidine (R04639, EC 3.5.4.16). Catalysed by GTP cyclohydrolase IA: folE, IPT68_25215.
5. 7,8-Dihydroneopterin 3'-triphosphate <=> Dihydroneopterin phosphate. Reaction R04638.
6. Dihydroneopterin phosphate <=> 7,8-Dihydroneopterin. Reaction R04621.
- Alternative to steps 5-6: 7,8-Dihydroneopterin 3'-triphosphate <=> 7,8-Dihydroneopterin. 7,8-Dihydroneopterin 3'-triphosphate + 3 H2O <=> 7,8-Dihydroneopterin + 3 Orthophosphate (R04620, EC 3.1.3.1). Catalysed by alkaline phosphatase D: IPT68_09670, IPT68_10785.
7. 7,8-Dihydroneopterin <=> 6-(Hydroxymethyl)-7,8-dihydropterin. 7,8-Dihydroneopterin <=> Glycolaldehyde + 6-(Hydroxymethyl)-7,8-dihydropterin (R03504, EC 4.1.2.25). Catalysed by 7,8-dihydroneopterin aldolase/epimerase/oxygenase: folB (IPT68_20295).
8. 6-(Hydroxymethyl)-7,8-dihydropterin <=> 6-Hydroxymethyl-7,8-dihydropterin diphosphate. ATP + 6-(Hydroxymethyl)-7,8-dihydropterin <=> AMP + 6-Hydroxymethyl-7,8-dihydropterin diphosphate (R03503, EC 2.7.6.3). Catalysed by 2-amino-4-hydroxy-6-hydroxymethyldihydropteridine diphosphokinase: folK (IPT68_20290).
9. From the product of step 7: 6-(Hydroxymethyl)-7,8-dihydropterin <=> Dihydropteroate. 6-(Hydroxymethyl)-7,8-dihydropterin + 4-Aminobenzoate <=> Dihydropteroate + H2O (R03066, EC 2.5.1.15). Catalysed by dihydropteroate synthase: folP (IPT68_20305), folP (IPT68_23640).
10. From the product of step 8: 6-Hydroxymethyl-7,8-dihydropterin diphosphate <=> Dihydropteroate. 6-Hydroxymethyl-7,8-dihydropterin diphosphate + 4-Aminobenzoate <=> Diphosphate + Dihydropteroate (R03067, EC 2.5.1.15). Catalysed by dihydropteroate synthase: folP.
11. Dihydropteroate <=> Dihydrofolate. ATP + Dihydropteroate + L-Glutamate <=> ADP + Orthophosphate + Dihydrofolate (R02237, EC 6.3.2.12, 6.3.2.17). Catalysed by dihydrofolate synthase / folylpolyglutamate synthase: IPT68_12675.
12. Dihydrofolate <=> Tetrahydrofolate. Reaction R00936 or R00939.

Cobalamin biosynthesis, aerobic, uroporphyrinogen III => precorrin 2 => cobyrinate a,c-diamide (module M00925, partly present)
1. Uroporphyrinogen III <=> Precorrin 2. Reaction R03194 (cobA, IPT68_20660), as in step 6 of module M00846.
2. Precorrin 2 <=> Precorrin 3A. S-Adenosyl-L-methionine + Precorrin 2 <=> S-Adenosyl-L-homocysteine + Precorrin 3A + H+ (R03948, EC 2.1.1.130). Catalysed by precorrin-2/cobalt-factor-2 C20-methyltransferase: cobI.
3. Precorrin 3A <=> Precorrin 3B. Reaction R05217.
4. Precorrin 3B <=> Precorrin 4. S-Adenosyl-L-methionine + Precorrin 3B <=> S-Adenosyl-L-homocysteine + Precorrin 4 (R05180, EC 2.1.1.131). Catalysed by cobalt-precorrin 5A hydrolase / cobalt-factor III methyltransferase / precorrin-3B C17-methyltransferase: cobJ.
5. Precorrin 4 <=> Precorrin 5. S-Adenosyl-L-methionine + Precorrin 4 <=> S-Adenosyl-L-homocysteine + Precorrin 5 (R05181, EC 2.1.1.133). Catalysed by precorrin-4/cobalt-precorrin-4 C11-methyltransferase: cobM.
6. Precorrin 5 <=> Precorrin 6X. Precorrin 6X + Acetate + S-Adenosyl-L-homocysteine <=> Precorrin 5 + S-Adenosyl-L-methionine + H2O (R05219, EC 2.1.1.152). Catalysed by precorrin-6A synthase: cobF (IPT68_32020).
7. Precorrin 6X <=> Precorrin 6Y. Precorrin 6Y + NADP+ <=> Precorrin 6X + NADPH + H+ (R05150, EC 1.3.1.54). Catalysed by precorrin-6A/cobalt-precorrin-6A reductase: IPT68_32010.
8. Precorrin 6Y <=> Precorrin 8X. 2 S-Adenosyl-L-methionine + Precorrin 6Y <=> 2 S-Adenosyl-L-homocysteine + Precorrin 8X + CO2 (R05149, EC 2.1.1.132). Catalysed by precorrin-6B C5,15-methyltransferase / cobalt-precorrin-6B C5,C15-methyltransferase: cbiE.
9. Precorrin 8X <=> Hydrogenobyrinate (R05177, EC 5.4.99.61). Catalysed by precorrin-8X/cobalt-precorrin-8 methylmutase: IPT68_08570.
10. Hydrogenobyrinate <=> Hydrogenobyrinate a,c diamide. Hydrogenobyrinate + 2 L-Glutamine + 2 ATP + 2 H2O <=> Hydrogenobyrinate a,c diamide + 2 Orthophosphate + 2 L-Glutamate + 2 ADP (R05224, EC 6.3.5.9). Catalysed by cobyrinic acid a,c-diamide synthase: IPT68_08540.
11. Hydrogenobyrinate a,c diamide <=> Cob(II)yrinate a,c diamide. Hydrogenobyrinate a,c diamide + Cobalt ion + ATP + H2O <=> Cob(II)yrinate a,c diamide + Orthophosphate + ADP + H+ (R05227, EC 6.6.1.2). Catalysed by cobaltochelatase CobN: cobN (IPT68_08525).

Heme biosynthesis, plants and bacteria, glutamate => heme (module M00121, partly present)
1. L-Glutamate <=> L-Glutamyl-tRNA(Glu). tRNA(Glu) + L-Glutamate + ATP <=> L-Glutamyl-tRNA(Glu) + Diphosphate + AMP (R05578, EC 6.1.1.17). Catalysed by glutamyl-tRNA synthetase: IPT68_26345.
2. L-Glutamyl-tRNA(Glu) <=> (S)-4-Amino-5-oxopentanoate. Reaction R04109 (IPT68_20650), as in step 1 of module M00926.
3. (S)-4-Amino-5-oxopentanoate <=> 5-Aminolevulinate. Reaction R02272 (hemL), as in step 2 of module M00926.
4. 5-Aminolevulinate <=> Porphobilinogen. Reaction R00036 (hemB), as in step 3 of module M00926.
5. Porphobilinogen <=> Hydroxymethylbilane. Reaction R00084 (hemC), as in step 4 of module M00926.
6. Hydroxymethylbilane <=> Uroporphyrinogen III. Reaction R03165 (IPT68_14345, IPT68_20660), as in step 5 of module M00926.
7. Uroporphyrinogen III <=> Coproporphyrinogen III. Reaction R03197 (hemE), as in step 6 of module M00926.
8. Coproporphyrinogen III <=> Protoporphyrinogen IX. Reaction R03220 or R06895.
9. Protoporphyrinogen IX <=> Protoporphyrin. Protoporphyrinogen IX + 3 Oxygen <=> Protoporphyrin + 3 Hydrogen peroxide (R03222, EC 1.3.3.4). Catalysed by protoporphyrinogen/coproporphyrinogen III oxidase: hemG.
10. Protoporphyrin <=> Heme. Protoporphyrin + Fe2+ <=> Heme + 2 H+ (R00310, EC 4.98.1.1). Catalysed by protoporphyrin/coproporphyrin ferrochelatase: IPT68_27750.

Lysine degradation, bacteria, L-lysine => glutarate => succinate/acetyl-CoA (module M00957, partly present)
1. L-Lysine <=> 5-Aminopentanamide. L-Lysine + Oxygen <=> 5-Aminopentanamide + CO2 + H2O (R00449, EC 1.13.12.2). Catalysed by lysine 2-monooxygenase: IPT68_06350.
2. 5-Aminopentanamide <=> 5-Aminopentanoate. 5-Aminopentanamide + H2O <=> 5-Aminopentanoate + Ammonia (R02273, EC 3.5.1.30). Catalysed by 5-aminopentanamidase: IPT68_06355.
3. 5-Aminopentanoate <=> 5-Oxopentanoate. 5-Aminopentanoate + 2-Oxoglutarate <=> 5-Oxopentanoate + L-Glutamate (R02274, EC 2.6.1.48). Catalysed by 4-aminobutyrate aminotransferase / (S)-3-amino-2-methylpropionate transaminase / 5-aminovalerate transaminase: gabT.
4. 5-Oxopentanoate <=> Glutarate. 5-Oxopentanoate + NAD+ + H2O <=> Glutarate + NADH + H+ (R02401, EC 1.2.1.20). Catalysed by succinate-semialdehyde dehydrogenase / glutarate-semialdehyde dehydrogenase: IPT68_01710, IPT68_05160, IPT68_21890.
5. Glutarate + 2-Oxoglutarate <=> (S)-2-Hydroxyglutarate + Succinate. Reaction R12216.
6. (S)-2-Hydroxyglutarate <=> 2-Oxoglutarate. (S)-2-Hydroxyglutarate + Quinone <=> 2-Oxoglutarate + Hydroquinone (R12217, EC 1.1.5.13). Catalysed by (S)-2-hydroxyglutarate dehydrogenase: lhgO (IPT68_17370).
7. From the product of step 4: Glutarate <=> Glutaryl-CoA. Reaction R13035.
8. Glutaryl-CoA <=> Crotonoyl-CoA. Glutaryl-CoA + Electron-transferring flavoprotein <=> Crotonoyl-CoA + Reduced electron-transferring flavoprotein + CO2 (R02488, EC 1.3.8.6). Catalysed by glutaryl-CoA dehydrogenase: IPT68_07910.
